# Folate transport and metabolism - Prochlorococcus marinus MIT 9312
KEGG pathway pmi04981
Organism: Prochlorococcus marinus MIT 9312 (Prokaryotes > Bacteria > Cyanobacteriota > Prochlorococcus)
The steps and any description are KEGG's general ones. This genome's genes are matched to them by orthology.
Class: Organismal Systems > Digestive system

[Genes]
- PMT9312_1064: conserved hypothetical protein [K01934; EC 6.3.3.2]
- PMT9312_0260: serine hydroxymethyltransferase [K00600; EC 2.1.2.1]
- PMT9312_0923: methionine synthase (B12-dependent) [K00548; EC 2.1.1.13]
